Butanoate metabolism in Saccharomyces cerevisiae S288C
Subsystem of Model Exported from COBRA Toolbox (hongzhonglu/yeast_GEM_multi_omics_analysis), a genome-scale metabolic model of Saccharomyces cerevisiae S288C. It holds 4 reactions and 5 genes.

1. (R,R)-butanediol dehydrogenase (r_0003)
   (R,R)-2,3-butanediol + NAD <=> (R)-acetoin + H+ + NADH  (cytoplasm)
   Genes: BDH1 [YAL060W]

2. acetaldehyde condensation (r_0095)
   2 acetaldehyde => (R)-acetoin  (cytoplasm)
   Genes: PDC6 [YGR087C] or PDC1 [YLR044C] or PDC5 [YLR134W]

3. Acetoacetate:CoA ligase (AMP-forming) (r_4396)
   ATP + CoA + acetoacetate => acetoacetyl-CoA + AMP + diphosphate  (cytoplasm)

4. meso-2,3-butanediol dehydrogenase (r_4763)
   NAD + meso-2,3-butanediol <=> H+ + NADH + acetoin  (cytoplasm)
   Genes: BDH2 [YAL061W] or BDH1 [YAL060W]
   Note: New rxns from databases curation (PR #304)

Genes: BDH1, PDC6, PDC1, PDC5, BDH2